One subsystem of AGORA2 Escherichia coli KTE98, a genome-scale metabolic model of Escherichia coli KTE98, version 2.01: 5 reactions and 4 genes.

1. Dimethylallyltranstransferase, EC 2.5.1.1
   Dimethylallyl diphosphate + Isopentenyl diphosphate => Geranyl diphosphate + Diphosphate  (cytosol)
   Genes: unknown gene and A1WI_RS15150 and unknown gene and A1WI_RS01010

2. Geranyltranstransferase, EC 2.5.1.10
   Geranyl diphosphate + Isopentenyl diphosphate => Farnesyl diphosphate + Diphosphate  (cytosol)
   Genes: unknown genes and A1WI_RS15150 and A1WI_RS01010) or A1WI_RS01010

3. Farnesyltranstransferase, EC 2.5.1.29
   Farnesyl diphosphate + Isopentenyl diphosphate => 2-trans,6-trans,10-trans-geranylgeranyl diphosphate(3-) + Diphosphate  (cytosol)
   Genes: A1WI_RS15150

4. Farnesyltranstransferase (Trans, Trans, Cis-Geranylgeranyl Diphosphate-Generating), EC 2.5.1.-
   Farnesyl diphosphate + Isopentenyl diphosphate => Diphosphate + trans,trans,cis-Geranylgeranyl diphosphate  (cytosol)
   Genes: A1WI_RS20525

5. Squalene epoxidase (nad[c])
   H+ + NADH + O2 + squalene => (S)-2,3-epoxysqualene + H2O + NAD+  (cytosol)
   Genes: WP_001361705.1

Genes: A1WI_RS15150, A1WI_RS01010, A1WI_RS20525, WP_001361705.1

Subsystem: Cholesterol metabolism